FNEF8-bin_29_2_model_KBase_model (celawson87/reverseEcology): genome-scale metabolic model of an organism or community that the file does not name
File FNEF8-bin_29_2.xml in the GitHub repository celawson87/reverseEcology.

The model has 1192 reactions, 1383 metabolites and 711 genes. Metabolites by compartment: cytosol_0 1219, extracellular_0 164.
The model file names no subsystems; reactions are grouped by the subsystem or pathway that their identifiers have in BiGG, VMH, KEGG or MetaCyc, so a group may be only a fragment of its pathway.

Subsystems (reactions, genes):
- Reactions with no subsystem: 312, 256
- Transport: 95, 105
- Exchange and demand reactions: 83, 0
- Purine metabolism: 54, 44
- Pyrimidine metabolism: 37, 35
- Arginine and proline metabolism: 33, 34
- Glycine, serine and threonine metabolism: 26, 36
- Fatty acid biosynthesis: 25, 21
- Valine, leucine and isoleucine degradation: 18, 10
- Fatty acid elongation: 18, 5
- Histidine metabolism: 17, 29
- Glycolysis / Gluconeogenesis: 16, 38
- Alanine, aspartate and glutamate metabolism: 16, 22
- Phenylalanine, tyrosine and tryptophan biosynthesis: 16, 18
- Porphyrin and chlorophyll metabolism: 14, 15
- Propanoate metabolism: 13, 14
- Nicotinate and nicotinamide metabolism: 13, 13
- Folate biosynthesis: 12, 8
- Cysteine and methionine metabolism: 12, 16
- Pantothenate and CoA biosynthesis: 12, 12
- Terpenoid backbone biosynthesis: 12, 9
- Glyoxylate and dicarboxylate metabolism: 11, 13
- Pentose phosphate pathway: 11, 18
- Fructose and mannose metabolism: 10, 13
- Pentose and glucuronate interconversions: 10, 21
- Naphthalene degradation: 10, 8
- Galactose metabolism: 10, 10
- Citrate cycle (TCA cycle): 9, 7
- Amino sugar and nucleotide sugar metabolism: 9, 9
- Tyrosine metabolism: 9, 14
- Valine, leucine and isoleucine biosynthesis: 9, 5
- Riboflavin metabolism: 8, 5
- Glycerophospholipid metabolism: 8, 11
- Vitamin B6 metabolism: 8, 6
- Anthocyanin biosynthesis: 8, 2
- Tryptophan metabolism: 7, 5
- beta-Alanine metabolism: 7, 17
- Inositol phosphate metabolism: 7, 7
- Ubiquinone and other terpenoid-quinone biosynthesis: 7, 10
- Streptomycin biosynthesis: 6, 9
- Lysine degradation: 6, 5
- Fatty Acid Degradation: 6, 11
- One carbon pool by folate: 6, 4
- Pyruvate metabolism: 5, 6
- Starch and sucrose metabolism: 5, 6
- Carotenoid biosynthesis: 5, 2
- Phenylalanine metabolism: 5, 6
- Taurine and hypotaurine metabolism: 5, 5
- Lysine biosynthesis: 5, 4
- Glycerolipid metabolism: 5, 16
- Methane metabolism: 4, 6
- Phenylpropanoid biosynthesis: 4, 1
- Ascorbate and aldarate metabolism: 4, 3
- Geraniol degradation: 4, 2
- Retinol metabolism: 4, 5
- Sphingolipid metabolism: 3, 3
- Benzoate degradation: 3, 2
- alpha-Linolenic acid metabolism: 3, 1
- Polycyclic aromatic hydrocarbon degradation: 3, 4
- Chlorocyclohexane and chlorobenzene degradation: 3, 4
- Peptidoglycan biosynthesis: 3, 5
- Butanoate metabolism: 3, 6
- Chloroalkane and chloroalkene degradation: 3, 5
- Drug metabolism - cytochrome P450: 3, 4
- Glutathione metabolism: 3, 11
- Limonene and pinene degradation: 2, 1
- Carbon fixation pathways in prokaryotes: 2, 5
- D-Glutamine and D-glutamate metabolism: 2, 3
- Carbon fixation in photosynthetic organisms: 2, 5
- Primary bile acid biosynthesis: 2, 1
- Arachidonic acid metabolism: 2, 1
- D-Arginine and D-ornithine metabolism: 2, 1
- Xylene degradation: 2, 1
- Styrene degradation: 2, 2
- sophoraflavanone G biosynthesis: 2, 2
- aerobic respiration I (cytochrome c): 2, 5
- Thiamine metabolism: 2, 2
- Zeatin biosynthesis: 2, 1
- long-chain fatty acid activation: 2, 3
- Drug metabolism - other enzymes: 2, 2
- superpathway of purines degradation in plants: 1, 1
- (aminomethyl)phosphonate degradation: 1, 1
- kievitone detoxification: 1, 1
- Phosphonate and phosphinate metabolism: 1, 1
- fructan biosynthesis: 1, 1
- citrate lyase activation: 1, 2
- catechol degradation to beta-ketoadipate: 1, 1
- Clavulanic acid biosynthesis: 1, 1
- Aminobenzoate degradation: 1, 1
- acetyl-CoA fermentation to butanoate II: 1, 1
- Lipoic acid metabolism: 1, 1
- Indole alkaloid biosynthesis: 1, 1
- superpathway of chorismate metabolism: 1, 1
- TCA cycle VII (acetate-producers): 1, 1
- Nitrogen metabolism: 1, 2
- Dioxin degradation: 1, 3
- Steroid biosynthesis: 1, 1
- heterolactic fermentation: 1, 1
- ATP biosynthesis: 1, 5
- D-Alanine metabolism: 1, 4
- Caprolactam degradation: 1, 1
- Lipopolysaccharide biosynthesis: 1, 1
- lactose degradation II: 1, 1
- acetoin degradation: 1, 1
- Toluene degradation: 1, 1
- Cyanoamino acid metabolism: 1, 3
- ophiobolin F biosynthesis: 1, 1
- enterobacterial common antigen biosynthesis: 1, 1
- Metabolism of xenobiotics by cytochrome P450: 1, 4
- L-methionine salvage from L-homocysteine: 1, 1
- L-lysine biosynthesis V: 1, 1
- Sesquiterpenoid and triterpenoid biosynthesis: 1, 1
- Atrazine degradation: 1, 1
- superpathway of cytosolic glycolysis (plants), pyruvate dehydrogenase and TCA cycle: 1, 1
- trehalose biosynthesis I: 1, 1
- arsenic detoxification (mammals): 1, 1
- Sulfur metabolism: 1, 1
- sedoheptulose bisphosphate bypass: 1, 1
- Polyketide sugar unit biosynthesis: 1, 1
- Glycosphingolipid biosynthesis - ganglio series: 1, 1
- 2'-deoxymugineic acid phytosiderophore biosynthesis: 1, 1

Biomass reaction GramPositiveBiomass auto biomass: 0.00793966 fe3 + 0.00180606 Isoheptadecanoyllipoteichoic acid (n=24), linked, N-acetyl-D-glucosamine + 0.148326 L-Asparagine + 0.00793966 S-Adenosyl-L-methionine + 0.00793966 GSH + 0.00793966 Putrescine + 0.00793966 Mg + 0.00180606 Bactoprenyl diphosphate + 0.00858713 Stearoylcardiolipin (B. subtilis) + 0.00793966 Cl- + 0.161028 L-Proline + 0.00180606 Anteisoheptadecanoyllipoteichoic acid (n=24), linked, D-alanine substituted + 0.056954 L-Cysteine + 41.257 H+ + 0.176189 L-Phenylalanine + 0.00180606 glycerol teichoic acid (n=45), linked, D-ala substituted + 0.193398 L-Arginine + 0.00793966 CoA + 0.00180606 Stearoyllipoteichoic acid (n=24), linked, D-alanine substituted + 0.0424026 GTP + 0.00858713 Dianteisoheptadecanoylphosphatidylethanolamine + 0.00180606 tcam + 0.34746 L-Leucine + 0.00793966 Ubiquinone-8 + 0.0134367 TTP + 0.0134367 dATP + 0.00180606 Isoheptadecanoyllipoteichoic acid (n=24), linked, glucose substituted + 0.113498 L-Methionine + 0.307716 L-Valine + 0.00793966 Calomide + 0.00793966 Co2+ + 0.00793966 Tetrahydrofolate + 0.0134367 dCTP + 0.00793966 Sulfate + 0.00793966 Ca2+ + 0.323695 L-Lysine + DNA replication + 0.00793966 Riboflavin + 0.00793966 Mn2+ + 0.00793966 10-Formyltetrahydrofolate + 0.00793966 Zn2+ + 0.00180606 Isoheptadecanoyllipoteichoic acid (n=24), linked, unsubstituted + 0.00858713 phosphatidylethanolamine dioctadecanoyl + 0.0544956 L-Tryptophan + 0.148326 L-Aspartate + 0.00793966 Siroheme + 0.00858713 Isoheptadecanoylcardiolipin (B. subtilis) + 0.00793966 2-Demethylmenaquinone 8 + 0.0282247 UTP + 0.270429 L-Isoleucine + 0.00180606 Anteisoheptadecanoyllipoteichoic acid (n=24), linked, N-acetyl-D-glucosamine + 0.216753 L-Serine + 0.00793966 TPP + 0.00793966 5-Methyltetrahydrofolate + 0.261005 L-Glutamate + 0.00858713 Anteisoheptadecanoylcardiolipin (B. subtilis) + 0.00793966 FAD + 0.00858713 Diisoheptadecanoylphosphatidylglycerol + 0.00858713 Phosphatidylglycerol dioctadecanoyl + 0.00793966 K+ + 0.00793966 Cu2+ + 0.00793966 ACP + 0.00858713 Dianteisoheptadecanoylphosphatidylglycerol + 0.00180606 Peptidoglycan polymer (n subunits) + 0.00180606 glycerol teichoic acid (n=45), linked, unsubstituted + 0.00858713 Diisoheptadecanoylphosphatidylethanolamine + 0.00180606 Anteisoheptadecanoyllipoteichoic acid (n=24), linked, glucose substituted + 0.00180606 Anteisoheptadecanoyllipoteichoic acid (n=24), linked, unsubstituted + 0.267561 L-Alanine + RNA transcription + 0.0261242 CTP + 0.186842 L-Threonine + 0.00793966 Spermidine + 0.0134367 dGTP + 0.00793966 NAD + 0.00793966 Pyridoxal phosphate + 0.409331 Glycine + 0.0819482 L-Histidine + 0.00180606 glycerol teichoic acid (n=45), linked, glucose substituted + 0.00180606 Stearoyllipoteichoic acid (n=24), linked, unsubstituted + 0.00793966 NADP + 0.11104 L-Tyrosine + 0.00793966 Menaquinone 8 + 0.00793966 Fe2+ + 0.261005 L-Glutamine + 0.00793966 Heme + 0.00180606 Stearoyllipoteichoic acid (n=24), linked, glucose substituted + 41.2914 ATP + 0.00180606 Stearoyllipoteichoic acid (n=24), linked, N-acetyl-D-glucosamine + 0.00180606 Isoheptadecanoyllipoteichoic acid (n=24), linked, D-alanine substituted + Protein biosynthesis => 0.00722423 Peptidoglycan polymer (n-1 subunits) + 0.00793966 apo-ACP + 41.257 ADP + 41.2491 Phosphate + 0.00793966 Dimethylbenzimidazole + Biomass + 45.354 H2O + 0.00793966 Cobinamide + 0.184893 PPi